Arginine and proline metabolism in Salmo salar
Subsystem of model (jonovik/memote-salarecon-7), a genome-scale metabolic model of Salmo salar. It holds 18 reactions and 57 genes.
The model file names no subsystems; reactions are grouped by the subsystem or pathway that their identifiers have in BiGG, VMH, KEGG or MetaCyc, so a group may be only a fragment of its pathway.

- H2O + L-Arginine + 2 H+ -> L-Ornithine + Urea in the cytosol. arginase (EC 3.5.3.1), encoded by argi1 or LOC100500786 or LOC106599105 or LOC106611485.
- L-Ornithine + H+ -> CO2 + Putrescine in the cytosol. ornithine decarboxylase (EC 4.1.1.17), encoded by LOC106600595 or LOC106611136.
- ADP + N-Phosphocreatine + 2 H+ -> ATP + Creatine in the cytosol. creatine kinase (EC 2.7.3.2), encoded by ckmb or ckm2 or kcrb or kcrt or LOC106567627 or zgc:172076 or ckba or LOC106603694 or LOC106607642 or LOC106612591 or ckmt2 or LOC106561094 or LOC106568267 or LOC106584654.
- ATP + Creatine -> ADP + N-Phosphocreatine + 2 H+ in the mitochondria. mitochondrial creatine kinase (EC 2.7.3.2), encoded by ckmt2 or LOC106561094 or LOC106568267 or LOC106584654.
- 2-Oxoglutarate + L-Ornithine <-> L-Glutamate_5-semialdehyde + L-Glutamate in the mitochondria. ornithine aminotransferase (EC 2.6.1.13), encoded by LOC106577392 or LOC106577392 or LOC106608869.
- H2O + L-Glutamate_5-semialdehyde + NAD -> L-Glutamate + NADH + 2 H+ in the mitochondria. 1-pyrroline-5-carboxylate dehydrogenase (EC 1.2.1.88), encoded by aldh4a1 or LOC106582961.
- 2-Oxoglutarate + 4-Hydroxy-L-glutamate <-> 4-Hydroxy-2-oxoglutarate + L-Glutamate in the mitochondria. glutamic-oxaloacetic transaminase (EC 2.6.1.1), encoded by got1 or LOC106560816 or LOC106562243 or LOC106564367 or LOC106573756 or got1l1 or LOC106587404 or LOC106589763 or LOC106591181.
- H2O + L-1-Pyrroline-5-carboxylate + H+ <-> L-Glutamate_5-semialdehyde in the mitochondria. 1-pyrroline-5-carboxylate dehydrogenase, no gene assigned.
- Carbamoyl_phosphate + L-Ornithine -> L-Citrulline + Orthophosphate + H+ in the mitochondria. ornithine carbamoyltransferase (EC 2.1.3.3), encoded by otc.
- 2-Oxoglutarate + L-Proline + O2 -> CO2 + L-Hydroxyproline + Succinate in the mitochondria. prolyl 4-hydroxylase (EC 1.14.11.2), encoded by p4ha1 or p4ha2 or LOC106567609 or LOC106577060 or LOC106578992 or p4ha3 or LOC106603838.
- CoQ + L-Hydroxyproline -> CoQH2 + L-1-Pyrroline-3-hydroxy-5-carboxylate in the mitochondria. hydroxyproline dehydrogenase (EC 1.5.5.3), encoded by prodh2.
- 2 H2O + L-1-Pyrroline-3-hydroxy-5-carboxylate + NAD -> 4-Hydroxy-L-glutamate + NADH + H+ in the mitochondria. prolyl 4-hydroxylase (EC 1.2.1.88), encoded by aldh4a1.
- ATP + L-Glutamate -> ADP + L-Glutamate_5-phosphate in the cytosol. delta-1-pyrroline-5-carboxylate synthetase (EC 2.7.2.11), encoded by p5cs or LOC106579029 or LOC106589322.
- L-Glutamate_5-phosphate + NADPH + H+ -> L-Glutamate_5-semialdehyde + NADP + Orthophosphate in the cytosol. delta-1-pyrroline-5-carboxylate synthetase (EC 1.2.1.41), encoded by p5cs or LOC106579029 or LOC106589322.
- H2O + L-1-Pyrroline-5-carboxylate + H+ <-> L-Glutamate_5-semialdehyde in the cytosol. 1-pyrroline-5-carboxylate dehydrogenase, no gene assigned.
- L-1-Pyrroline-5-carboxylate + NADPH + H+ -> L-Proline + NADP in the cytosol. pyrroline-5-carboxylate reductase (EC 1.5.1.2), encoded by pycr3 or p5cr2 or 106564330 or LOC106564349 or 106592277 or LOC106601844 or LOC106601844 or pycr1a.
- FAD + L-Proline <-> FADH2 + L-1-Pyrroline-5-carboxylate in the mitochondria. proline dehydrogenase (EC 1.5.-.-), encoded by prodhb or LOC106564257 or LOC106568196.
- H2O + O2 + Spermine + 2 H+ -> 3-Aminopropanal + H2O2 + Spermidine in the cytosol. spermine oxidase (EC 1.5.3.16), encoded by LOC106602764 or LOC106609979.